Porphyrin and chlorophyll metabolism in Yersinia pestis bv. Medievalis (strain Harbin 35)
Subsystem of Path2Models BMID000000142777, a genome-scale metabolic model of Yersinia pestis bv. Medievalis (strain Harbin 35). It holds 22 reactions and 21 genes.
The model assigns no subsystems; reactions are grouped by the KEGG pathway of their KEGG reaction, so a group may be only a fragment of its pathway. Arrows are two-way because the pipeline did not curate directions.

1. protoheme IX farnesyltransferase (MNXR55622_i), EC 2.5.1.-
   H2O + heme b + Farnesyl diphosphate <=> diphosphate(3-) + ferroheme o  (intracellular)
   Genes: YPC_3453

2. L-glutamate:tRNA(Glu) ligase (AMP-forming) (MNXR48752_i), EC 6.1.1.17, 6.1.1.24
   ATP + L-glutamate + tRNA(Glu) <=> diphosphate(3-) + AMP + L-glutamyl-tRNA(Glu)  (intracellular)
   Genes: YPC_1405

3. L-glutamate-semialdehyde: NADP+ oxidoreductase(L-glutamyl-tRNA(Glu)-forming) (MNXR48203_i), EC 1.2.1.70
   H(+) + NADPH + L-glutamyl-tRNA(Glu) <=> (S)-4-amino-5-oxopentanoic acid zwitterion + NADP(+) + tRNA(Glu)  (intracellular)
   Genes: YPC_2303

4. (S)-4-Amino-5-oxopentanoate 4,5-aminomutase (MNXR2422_i), EC 5.4.3.8
   5-aminolevulinate <=> (S)-4-amino-5-oxopentanoic acid zwitterion  (intracellular)
   Genes: YPC_3717

5. protoheme ferro-lyase (protoporphyrin-forming) (MNXR55401_i), EC 4.99.1.1
   2 H(+) + heme b <=> Fe(2+) + Protoporphyrin  (intracellular)
   Genes: YPC_3397

6. Fe(II):oxygen oxidoreductase (MNXR2250_i), EC 1.16.3.1
   4 H(+) + 4 Fe(2+) + dioxygen <=> 4 Fe(3+) + 2 H2O  (intracellular)
   Genes: YPC_2495

7. S-Adenosyl-L-methionine:uroporphyrin-III C-methyltransferase (MNXR55914_i), EC 4.99.1.4
   H(+) + 2 H(+) + siroheme <=> Fe(2+) + sirohydrochlorin  (intracellular)
   Genes: YPC_0094 or YPC_3686

8. S-Adenosyl-L-methionine:uroporphyrin-III C-methyltransferase (MNXR32398_i), EC 1.3.1.76, 2.1.1.107
   H(+) + NADH(2-) + sirohydrochlorin <=> NAD(+) + dihydrosirohydrochlorin  (intracellular)
   Genes: YPC_0094 or YPC_3686

9. S-adenosyl-L-methionine:uroporphyrin-III C-methyltransferase (MNXR32574_i), EC 2.1.1.107
   H(+) + 2 S-adenosyl-L-homocysteine + dihydrosirohydrochlorin <=> 2 S-adenosyl-L-methionine + uroporphyrinogen III(8-)  (intracellular)
   Genes: YPC_0094 or YPC_0377 or YPC_3686

10. coproporphyrinogen-III:S-adenosyl-L-methionine oxidoreductase(decarboxylating) (MNXR1273_i), EC 1.3.99.22
   2 CO(2) + 2 5'-deoxyadenosine + protoporphyrinogen(2-) + 2 L-methionine zwitterion <=> 2 S-adenosyl-L-methionine + coproporphyrinogen III(4-)  (intracellular)
   Genes: YPC_0718 or YPC_0854 or YPC_4229 or YPC_1346

11. Coproporphyrinogen:oxygen oxidoreductase(decarboxylating) (MNXR1272_i), EC 1.3.3.3
   2 H(+) + dioxygen + coproporphyrinogen III(4-) <=> 2 CO(2) + 2 H2O + protoporphyrinogen(2-)  (intracellular)
   Genes: YPC_1346 or YPC_0718 or YPC_0854 or YPC_4229

12. Uroporphyrinogen-III carboxy-lyase (MNXR5288_i), EC 4.1.1.37
   4 H(+) + uroporphyrinogen III(8-) <=> 4 CO(2) + coproporphyrinogen III(4-)  (intracellular)
   Genes: YPC_0518

13. Uroporphyrinogen I carboxy-lyase (MNXR5289_i), EC 4.1.1.37
   4 H(+) + uroporphyrinogen I <=> 4 CO(2) + coproporphyrinogen I  (intracellular)
   Genes: YPC_0518

14. protoporphyrinogen IX:menaquinone oxidoreductase (MNXR61165_i), EC 1.3.5.3
   Protoporphyrin + 3 Menaquinol <=> protoporphyrinogen(2-) + 3 Menaquinone  (intracellular)
   Genes: YPC_0480

15. protoporphyrinogen-IX:oxygen oxidoreductase (MNXR56673_i), EC 1.3.3.4
   3 hydrogen peroxide + Protoporphyrin <=> protoporphyrinogen(2-) + 3 dioxygen  (intracellular)
   Genes: YPC_0480

16. Hydroxymethylbilane hydro-lyase(cyclizing) (MNXR5287_i), EC 4.2.1.75
   H2O + uroporphyrinogen III(8-) <=> preuroporphyrinogen(8-)  (intracellular)
   Genes: YPC_0378

17. porphobilinogen:(4-[2-carboxyethyl]-3-[carboxymethyl]pyrrol-2-yl)methyltransferase (hydrolysing) (MNXR2980_i), EC 2.5.1.61, 4.2.1.24, 4.3.1.8
   H2O + 4 porphobilinogen(1-) <=> 4 NH4(+) + preuroporphyrinogen(8-)  (intracellular)
   Genes: YPC_0379

18. NADH:cob(III)alamine oxidoreductase (MNXR59111_i), EC 1.16.1.3
   H(+) + 2 H2O + NAD(+) + 2 cob(II)alamin <=> 2 H(+) + NADH(2-) + 2 hydroxocobalamin  (intracellular)
   Genes: YPC_0472

19. 5-aminolevulinate hydro-lyase (adding 5-aminolevulinate and cyclizing; porphobilinogen-forming) (MNXR4380_i), EC 4.2.1.24
   H(+) + 2 H2O + porphobilinogen(1-) <=> 2 5-aminolevulinate  (intracellular)
   Genes: YPC_0469

20. hydrogenobyrinic-acid-a,c-diamide:cobalt cobalt-ligase (ADP-forming) (MNXR55153_i), EC 6.6.1.2
   H2O + ATP + Co(2+) + hydrogenobyrinate a,c-diamide <=> 3 H(+) + ADP + phosphate + cob(II)yrinic acid a,c diamide(4-)  (intracellular)
   Genes: YPC_4832

21. ATP:cob(I)yrinic acid-a,c-diamide Cobeta-adenosyltransferase (MNXR55175_i), EC 2.5.1.17
   H(+) + ATP + Cob(I)yrinate a,c diamide <=> adenosylcob(III)yrinate a,c-diamide + triphosphate(4-)  (intracellular)
   Genes: YPC_1842

22. ATP:cobinamide Cobeta-adenosyltransferase (MNXR1053_i), EC 2.5.1.17
   H(+) + cob(I)inamide + ATP <=> triphosphate(4-) + adenosylcobinamide  (intracellular)
   Genes: YPC_1842

Genes: YPC_0718, YPC_0854, YPC_4229, YPC_1346, YPC_0472, YPC_3453, YPC_3397, YPC_2495, YPC_0518, YPC_0378, YPC_0094, YPC_0377, YPC_3686, YPC_0379, YPC_0469, YPC_3717, YPC_2303, YPC_1405, YPC_4832, YPC_1842, YPC_0480